iEZ481_Citrate-MOPS (JuBiotech/Supplement_to_Heinzel_et_al._MaxEnt_2024): Histidine Metabolism
Organism: an organism or community that the file does not name
10 reactions and 10 genes.

1. prsA
   atp + r5p → amp + prpp  (cytoplasm)
   Genes: prs

2. hisG
   atp + prpp → ppi + prbatp  (cytoplasm)
   Genes: hisG

3. hisE
   h2o + prbatp → ppi + prbamp  (cytoplasm)
   Genes: hisI_1

4. hisI
   h2o + prbamp → prfp  (cytoplasm)
   Genes: hisI_2

5. hisA
   prfp → prlp  (cytoplasm)
   Genes: hisA

6. hisFH
   nh3 + prlp ⇌ aicar + eig3p  (cytoplasm)
   Genes: hisFH

7. hisB
   eig3p → h2o + imacp  (cytoplasm)
   Genes: hisB_1

8. hisC
   glu-L + imacp → akg + hisp  (cytoplasm)
   Genes: hisC

9. hisN
   h2o + hisp ⇌ 3 h + pi + histd  (cytoplasm)
   Genes: hisB_2

10. hisD
   h2o + 2 nad + histd → 2 h + 2 nadh + his-L  (cytoplasm)
   Genes: hisD